miBC2022_Adlercreutzia_agrestimuris_DSM109821-draft (thh32/MiMiC2): L-phenylalanine degradation VI (Stickland reaction)
Organism: an organism or community that the file does not name
3 reactions and 3 genes.

1. L-Tryptophan:2-oxoglutarate aminotransferase, EC 2.6.1.1, 2.6.1.57, 2.6.1.27
   2-Oxoglutarate + L-Tryptophan <-> L-Glutamate + Indolepyruvate  (cytosol)
   Genes: NODE_1_length_816679_cov_539.332728_268530_267397 or NODE_4_length_266613_cov_517.360375_189009_187780

2. L-Phenylalanine:2-oxoglutarate aminotransferase, EC 2.6.1.1, 2.6.1.57, 2.6.1.27
   2-Oxoglutarate + L-Phenylalanine <-> L-Glutamate + Phenylpyruvate  (cytosol)
   Genes: NODE_1_length_816679_cov_539.332728_268530_267397 or NODE_2_length_567955_cov_523.335866_413562_414596 or NODE_4_length_266613_cov_517.360375_189009_187780

3. 5-Hydroxy-L-tryptophan:2-oxoglutarate aminotransferase, EC 2.6.1.1, 2.6.1.57, 2.6.1.27
   2-Oxoglutarate + 5-Hydroxy-L-tryptophan <-> L-Glutamate + 5-Hydroxyindolepyruvate  (cytosol)
   Genes: NODE_1_length_816679_cov_539.332728_268530_267397 or NODE_4_length_266613_cov_517.360375_189009_187780

Genes: NODE_1_length_816679_cov_539.332728_268530_267397, NODE_4_length_266613_cov_517.360375_189009_187780, NODE_2_length_567955_cov_523.335866_413562_414596